iCTH775 (maranasgroup/iCTH669): Glycine, serine and threonine metabolism
Organism: an organism or community that the file does not name
4 reactions and 7 genes.
The model file names no subsystems; reactions are grouped by the subsystem or pathway that their identifiers have in BiGG, VMH, KEGG or MetaCyc, so a group may be only a fragment of its pathway.

1. Phosphoserine phosphatase, EC 3.1.3.3
   H2O_c + phosphoserine_c => Phosphate_c + L Serine c  (cytosol)
   Genes: GenBank_protein_serine_threonine_phosphatase or GenBank_response_regulator_receiver_protein or GenBank_Phosphoglycerate_mutase or GenBank_putative_PAS/PAC_sensor_protein

2. ATP:(R)-glycerate 3-phosphotransferase, EC 2.7.1.31
   ATP_c + Glycerate_c => 3 Phosphoglycerate c + ADP_c + H plus c  (cytosol)
   Genes: CLO1313_RS11965_CDS_1

3. Phosphoglycerate dehydrogenase, EC 1.1.1.95
   3 Phosphoglycerate c + NAD_c => 3 Phosphonooxypyruvate c + H plus c + NADH_c  (cytosol)
   Genes: CLO1313_RS02985_CDS_1

4. Phosphoserine aminotransferase, EC 2.6.1.52
   2 Oxoglutarate c + phosphoserine_c <=> 3 Phosphonooxypyruvate c + L Glutamate c  (cytosol)
   Genes: CLO1313_RS09770_CDS_1